A KEGG organism pathway
Organism: Aeromicrobium yanjiei (Prokaryotes > Bacteria > Actinomycetota > Aeromicrobium)
Derived from the reference map by orthology, which does not show that the pathway is active here.

Reaction sequence 1:
Step 1: ADP => dADP. dADP + Thioredoxin disulfide + H2O <=> Thioredoxin + ADP (R02017, EC 1.17.4.1). Catalysed by ribonucleoside-diphosphate reductase alpha chain: GEV26_08310, GEV26_11030; ribonucleoside-diphosphate reductase beta chain: GEV26_08315.
Step 2: dADP <=> dATP. ATP + dADP <=> ADP + dATP (R01137, EC 2.7.4.6). Catalysed by nucleoside-diphosphate kinase: GEV26_05340.
Step 3: New starting compound: GDP => dGDP. dGDP + Thioredoxin disulfide + H2O <=> GDP + Thioredoxin (R02019, EC 1.17.4.1). Catalysed by ribonucleoside-diphosphate reductase alpha chain: GEV26_08310, GEV26_11030; ribonucleoside-diphosphate reductase beta chain: GEV26_08315.
Step 4: dGDP <=> dGTP. ATP + dGDP <=> ADP + dGTP (R01857, EC 2.7.4.6). Catalysed by nucleoside-diphosphate kinase: GEV26_05340.
Step 5: New starting compound: CDP => dCDP. dCDP + Thioredoxin disulfide + H2O <=> Thioredoxin + CDP (R02024, EC 1.17.4.1). Catalysed by ribonucleoside-diphosphate reductase alpha chain: GEV26_08310, GEV26_11030; ribonucleoside-diphosphate reductase beta chain: GEV26_08315.
Step 6: dCDP <=> dCTP. ATP + dCDP <=> ADP + dCTP (R02326, EC 2.7.4.6). Catalysed by nucleoside-diphosphate kinase: GEV26_05340.
Step 7: New starting compound: UDP <=> dUDP. dUDP + Thioredoxin disulfide + H2O <=> Thioredoxin + UDP (R02018, EC 1.17.4.1). Catalysed by ribonucleoside-diphosphate reductase alpha chain: GEV26_08310, GEV26_11030; ribonucleoside-diphosphate reductase beta chain: GEV26_08315.
Step 8: dUDP <=> dUTP. ATP + dUDP <=> ADP + dUTP (R02331, EC 2.7.4.6). Catalysed by nucleoside-diphosphate kinase: GEV26_05340.

Reaction sequence 2:
Step 1: UDP <=> dUDP. Reaction R02018 (GEV26_08310, GEV26_11030, GEV26_08315), as in step 7 of reaction sequence 1.
Step 2: dUDP <=> dUTP. Reaction R02331 (GEV26_05340), as in step 8 of reaction sequence 1.
Step 3: dUTP => dUMP. dUTP + H2O <=> dUMP + Diphosphate (R02100, EC 3.6.1.23). Catalysed by dUTP diphosphatase: GEV26_07405.
Step 4: dUMP => dTMP. dUMP + 5,10-Methylenetetrahydrofolate <=> Dihydrofolate + dTMP (R02101, EC 2.1.1.45). Catalysed by thymidylate synthase: GEV26_11380.
Step 5: dTMP => dTDP. ATP + dTMP <=> ADP + dTDP (R02094, EC 2.7.4.9). Catalysed by dTMP kinase: tmk (GEV26_01760).
Step 6: dTDP <=> dTTP. ATP + dTDP <=> ADP + dTTP (R02093, EC 2.7.4.6). Catalysed by nucleoside-diphosphate kinase: GEV26_05340.

Reaction sequence 3:
Step 1: IMP => Xanthosine 5'-phosphate. IMP + NAD+ + H2O <=> Xanthosine 5'-phosphate + NADH + H+ (R01130, EC 1.1.1.205). Catalysed by IMP dehydrogenase: GEV26_14640, guaB (GEV26_14650).
Step 2: Xanthosine 5'-phosphate => GMP. ATP + Xanthosine 5'-phosphate + Ammonia <=> AMP + Diphosphate + GMP (R01230, EC 6.3.5.2). Catalysed by GMP synthase (glutamine-hydrolysing): guaA (GEV26_14605). Alternatively: ATP + Xanthosine 5'-phosphate + L-Glutamine + H2O <=> AMP + Diphosphate + GMP + L-Glutamate (R01231, EC 6.3.5.2). Catalysed by GMP synthase (glutamine-hydrolysing): guaA.
Step 3: GMP <=> GDP. ATP + GMP <=> ADP + GDP (R00332, EC 2.7.4.8). Catalysed by guanylate kinase: GEV26_10115.
Step 4: GDP <=> GTP. ATP + GDP <=> ADP + GTP (R00330, EC 2.7.4.6). Catalysed by nucleoside-diphosphate kinase: GEV26_05340.

Reaction sequence 4:
Step 1: UMP <=> UDP. ATP + UMP <=> ADP + UDP (R00158, EC 2.7.4.22). Catalysed by uridylate kinase: GEV26_11670.
Step 2: UDP <=> UTP. ATP + UDP <=> ADP + UTP (R00156, EC 2.7.4.6). Catalysed by nucleoside-diphosphate kinase: GEV26_05340.
Step 3: UTP => CTP. ATP + UTP + Ammonia <=> ADP + Orthophosphate + CTP (R00571, EC 6.3.4.2). Catalysed by CTP synthase: GEV26_09820. Alternatively: ATP + UTP + L-Glutamine + H2O <=> ADP + Orthophosphate + CTP + L-Glutamate (R00573, EC 6.3.4.2). Catalysed by CTP synthase: GEV26_09820.
Step 4: CTP <=> CDP. ATP + CDP <=> ADP + CTP (R00570, EC 2.7.4.6). Catalysed by nucleoside-diphosphate kinase: GEV26_05340.

Reaction sequence 5:
Step 1: IMP => N6-(1,2-Dicarboxyethyl)-AMP. GTP + IMP + L-Aspartate <=> GDP + Orthophosphate + N6-(1,2-Dicarboxyethyl)-AMP (R01135, EC 6.3.4.4). Catalysed by adenylosuccinate synthase: GEV26_01885.
Step 2: N6-(1,2-Dicarboxyethyl)-AMP => AMP. N6-(1,2-Dicarboxyethyl)-AMP <=> Fumarate + AMP (R01083, EC 4.3.2.2). Catalysed by adenylosuccinate lyase: GEV26_01895.
Step 3: AMP <=> ADP. ATP + AMP <=> 2 ADP (R00127, EC 2.7.4.3). Catalysed by adenylate kinase: GEV26_14910.
Step 4: ADP <=> ATP. ATP + NDP <=> ADP + Nucleoside triphosphate (R00331, EC 2.7.4.6). Catalysed by nucleoside-diphosphate kinase: GEV26_05340.

Reaction sequence 6 (genes listed for only part of it):
Step 1: AMP => IMP. Reaction R00181. No gene is listed for this step.
Step 2: IMP => Inosine. IMP + H2O <=> Inosine + Orthophosphate (R01126, EC 3.1.3.5). Catalysed by 5'-nucleotidase: GEV26_03355, GEV26_03360; 5'-nucleotidase: GEV26_14110.
Step 3: From the substrate of step 1: AMP => Adenosine. AMP + H2O <=> Adenosine + Orthophosphate (R00183, EC 3.1.3.5). Catalysed by 5'-nucleotidase: GEV26_03355, GEV26_03360; 5'-nucleotidase: GEV26_14110.
Step 4: Adenosine => Inosine. Adenosine + H2O <=> Inosine + Ammonia (R01560, EC 3.5.4.4). Catalysed by adenosine deaminase: GEV26_03305, GEV26_15190; purine-nucleoside/S-methyl-5'-thioadenosine phosphorylase / adenosine deaminase: GEV26_06915.
Step 5: Inosine <=> Hypoxanthine. Inosine + Orthophosphate <=> Hypoxanthine + alpha-D-Ribose 1-phosphate (R01863, EC 2.4.2.1). Catalysed by purine-nucleoside phosphorylase: GEV26_03380; purine-nucleoside/S-methyl-5'-thioadenosine phosphorylase / adenosine deaminase: GEV26_06915.
Step 6: Hypoxanthine => Xanthine. Reaction R01768 or R01769. No gene is listed for this step.
Step 7: Xanthine => Urate. Reaction R02103 or R02107. No gene is listed for this step.

Reaction sequence 7 (genes listed for only part of it):
Step 1: GMP => Guanosine. GMP + H2O <=> Guanosine + Orthophosphate (R01227, EC 3.1.3.5). Catalysed by 5'-nucleotidase: GEV26_03355, GEV26_03360; 5'-nucleotidase: GEV26_14110.
Step 2: Guanosine <=> Guanine. Guanosine + Orthophosphate <=> Guanine + alpha-D-Ribose 1-phosphate (R02147, EC 2.4.2.1). Catalysed by purine-nucleoside phosphorylase: GEV26_03380; purine-nucleoside/S-methyl-5'-thioadenosine phosphorylase / adenosine deaminase: GEV26_06915.
Step 3: Guanine => Xanthine. Reaction R01676. No gene is listed for this step.
Step 4: Xanthine => Urate. Reaction R02103 or R02107. No gene is listed for this step.

Further reactions:
Adenine <=> AMP. AMP + Diphosphate <=> Adenine + 5-Phospho-alpha-D-ribose 1-diphosphate (R00190, EC 2.4.2.7). Catalysed by adenine phosphoribosyltransferase: GEV26_10265.
Adenine => Hypoxanthine. Adenine + H2O <=> Hypoxanthine + Ammonia (R01244, EC 3.5.4.2). Catalysed by adenine deaminase: GEV26_11690.
Hypoxanthine => IMP. IMP + Diphosphate <=> Hypoxanthine + 5-Phospho-alpha-D-ribose 1-diphosphate (R01132, EC 2.4.2.8). Catalysed by hypoxanthine phosphoribosyltransferase: hpt (GEV26_16065).
GMP => IMP. IMP + Ammonia + NADP+ <=> GMP + NADPH + H+ (R01134, EC 1.7.1.7). Catalysed by GMP reductase: GEV26_01655.
dGTP => Deoxyguanosine. dGTP + H2O <=> Deoxyguanosine + Triphosphate (R01856, EC 3.1.5.1). Catalysed by dGTPase: GEV26_06070.
dGMP => Deoxyguanosine. dGMP + H2O <=> Deoxyguanosine + Orthophosphate (R01968, EC 3.1.3.5). Catalysed by 5'-nucleotidase: GEV26_03355, GEV26_03360; 5'-nucleotidase: GEV26_14110.
Deoxyguanosine <=> Guanine. Deoxyguanosine + Orthophosphate <=> Guanine + 2-Deoxy-D-ribose 1-phosphate (R01969, EC 2.4.2.1). Catalysed by purine-nucleoside phosphorylase: GEV26_03380.
Guanine => GMP. GMP + Diphosphate <=> Guanine + 5-Phospho-alpha-D-ribose 1-diphosphate (R01229, EC 2.4.2.8). Catalysed by hypoxanthine phosphoribosyltransferase: hpt.
dGMP <=> dGDP. ATP + dGMP <=> ADP + dGDP (R02090, EC 2.7.4.8). Catalysed by guanylate kinase: GEV26_10115.
Uracil => UMP. UMP + Diphosphate <=> Uracil + 5-Phospho-alpha-D-ribose 1-diphosphate (R00966, EC 2.4.2.9). Catalysed by uracil phosphoribosyltransferase: GEV26_01085; pyrimidine operon attenuation protein / uracil phosphoribosyltransferase: pyrR (GEV26_10155).
UMP => Uridine. UMP + H2O <=> Uridine + Orthophosphate (R00963, EC 3.1.3.5). Catalysed by 5'-nucleotidase: GEV26_03355, GEV26_03360; 5'-nucleotidase: GEV26_14110.
Uridine => UMP. ATP + Uridine <=> ADP + UMP (R00964, EC 2.7.1.48). Catalysed by uridine kinase: GEV26_03345.
Uridine => UMP. GTP + Uridine <=> GDP + UMP (R00968, EC 2.7.1.48). Catalysed by uridine kinase: GEV26_03345.
CMP => Cytidine. CMP + H2O <=> Cytidine + Orthophosphate (R00511, EC 3.1.3.5). Catalysed by 5'-nucleotidase: GEV26_03355, GEV26_03360; 5'-nucleotidase: GEV26_14110.
Cytidine => CMP. ATP + Cytidine <=> ADP + CMP (R00513, EC 2.7.1.48). Catalysed by uridine kinase: GEV26_03345.
CMP <=> CDP. ATP + CMP <=> ADP + CDP (R00512, EC 2.7.4.25). Catalysed by CMP/dCMP kinase: GEV26_09775.
Cytidine => CMP. GTP + Cytidine <=> GDP + CMP (R00517, EC 2.7.1.48). Catalysed by uridine kinase: GEV26_03345.
Cytidine => Uridine. Cytidine + H2O <=> Uridine + Ammonia (R01878, EC 3.5.4.5). Catalysed by cytidine deaminase: GEV26_03285.
dUMP => dUDP. ATP + dUMP <=> ADP + dUDP (R02098, EC 2.7.4.9). Catalysed by dTMP kinase: tmk.
dUMP => Deoxyuridine. dUMP + H2O <=> Deoxyuridine + Orthophosphate (R02102, EC 3.1.3.5). Catalysed by 5'-nucleotidase: GEV26_03355, GEV26_03360; 5'-nucleotidase: GEV26_14110.
Deoxyuridine => dUMP. ATP + Deoxyuridine <=> ADP + dUMP (R02099, EC 2.7.1.21). Catalysed by thymidine kinase: GEV26_07355.
dCMP => Deoxycytidine. dCMP + H2O <=> Deoxycytidine + Orthophosphate (R01664, EC 3.1.3.5). Catalysed by 5'-nucleotidase: GEV26_03355, GEV26_03360; 5'-nucleotidase: GEV26_14110.
dCMP <=> dCDP. ATP + dCMP <=> ADP + dCDP (R01665, EC 2.7.4.25). Catalysed by CMP/dCMP kinase: GEV26_09775.
Deoxycytidine => Deoxyuridine. Deoxycytidine + H2O <=> Deoxyuridine + Ammonia (R02485, EC 3.5.4.5). Catalysed by cytidine deaminase: GEV26_03285.
dCTP => dUTP. dCTP + H2O <=> dUTP + Ammonia (R02325, EC 3.5.4.13). Catalysed by dCTP deaminase: GEV26_16860.
dTMP => Thymidine. dTMP + H2O <=> Thymidine + Orthophosphate (R01569, EC 3.1.3.5). Catalysed by 5'-nucleotidase: GEV26_03355, GEV26_03360; 5'-nucleotidase: GEV26_14110.
Thymidine => dTMP. ATP + Thymidine <=> ADP + dTMP (R01567, EC 2.7.1.21). Catalysed by thymidine kinase: GEV26_07355.
Thymidine <=> Thymine. Thymidine + Orthophosphate <=> Thymine + 2-Deoxy-D-ribose 1-phosphate (R01570, EC 2.4.2.4). Catalysed by thymidine phosphorylase: GEV26_03295.
dTTP => dTMP. dTTP + H2O <=> dTMP + Diphosphate (R11323, EC 3.6.1.-). Catalysed by nucleoside triphosphate pyrophosphatase: GEV26_03480.
Adenosine <=> AMP. ATP + Adenosine <=> ADP + AMP (R00185, EC 2.7.1.20). Catalysed by adenosine kinase: GEV26_06685.
Adenosine <=> Adenine. Adenosine + Orthophosphate <=> Adenine + alpha-D-Ribose 1-phosphate (R01561, EC 2.4.2.1). Catalysed by purine-nucleoside phosphorylase: GEV26_03380; purine-nucleoside/S-methyl-5'-thioadenosine phosphorylase / adenosine deaminase: GEV26_06915.
Xanthine => Xanthosine 5'-phosphate. Xanthosine 5'-phosphate + Diphosphate <=> Xanthine + 5-Phospho-alpha-D-ribose 1-diphosphate (R02142, EC 2.4.2.8). Catalysed by hypoxanthine phosphoribosyltransferase: hpt.
Xanthosine 5'-phosphate => Xanthosine. Xanthosine 5'-phosphate + H2O <=> Xanthosine + Orthophosphate (R02719, EC 3.1.3.5). Catalysed by 5'-nucleotidase: GEV26_03355, GEV26_03360; 5'-nucleotidase: GEV26_14110.
Xanthosine <=> Xanthine. Xanthosine + Orthophosphate <=> Xanthine + alpha-D-Ribose 1-phosphate (R02297, EC 2.4.2.1). Catalysed by purine-nucleoside phosphorylase: GEV26_03380.
UTP => UMP. UTP + H2O <=> UMP + Diphosphate (R00662, EC 3.6.1.-). Catalysed by nucleoside triphosphate pyrophosphatase: GEV26_03480.
CTP => CMP. CTP + H2O <=> CMP + Diphosphate (R00515, EC 3.6.1.-). Catalysed by nucleoside triphosphate pyrophosphatase: GEV26_03480.
XTP => Xanthosine 5'-phosphate. XTP + H2O <=> Xanthosine 5'-phosphate + Diphosphate (R02720, EC 3.6.1.66). Catalysed by XTP/dITP diphosphohydrolase: rdgB (GEV26_04715).
dIDP <=> dITP. ATP + dIDP <=> ADP + dITP (R03530, EC 2.7.4.6). Catalysed by nucleoside-diphosphate kinase: GEV26_05340.
dITP => 2'-Deoxyinosine 5'-phosphate. dITP + H2O <=> 2'-Deoxyinosine 5'-phosphate + Diphosphate (R03531, EC 3.6.1.66). Catalysed by XTP/dITP diphosphohydrolase: rdgB.
2'-Deoxyinosine 5'-phosphate => Deoxyinosine. 2'-Deoxyinosine 5'-phosphate + H2O <=> Deoxyinosine + Orthophosphate (R12958, EC 3.1.3.5). Catalysed by 5'-nucleotidase: GEV26_03355, GEV26_03360; 5'-nucleotidase: GEV26_14110.
Deoxyinosine <=> Hypoxanthine. Deoxyinosine + Orthophosphate <=> Hypoxanthine + 2-Deoxy-D-ribose 1-phosphate (R02748, EC 2.4.2.1). Catalysed by purine-nucleoside phosphorylase: GEV26_03380.
IDP <=> ITP. ATP + IDP <=> ADP + ITP (R00722, EC 2.7.4.6). Catalysed by nucleoside-diphosphate kinase: GEV26_05340.
dAMP <=> dADP. ATP + dAMP <=> ADP + dADP (R01547, EC 2.7.4.3). Catalysed by adenylate kinase: GEV26_14910.
dAMP => Deoxyadenosine. dAMP + H2O <=> Deoxyadenosine + Orthophosphate (R02088, EC 3.1.3.5). Catalysed by 5'-nucleotidase: GEV26_03355, GEV26_03360; 5'-nucleotidase: GEV26_14110.
Deoxyadenosine => Deoxyinosine. Deoxyadenosine + H2O <=> Deoxyinosine + Ammonia (R02556, EC 3.5.4.4). Catalysed by adenosine deaminase: GEV26_03305, GEV26_15190.
Deoxyadenosine <=> Adenine. Deoxyadenosine + Orthophosphate <=> Adenine + 2-Deoxy-D-ribose 1-phosphate (R02557, EC 2.4.2.1). Catalysed by purine-nucleoside phosphorylase: GEV26_03380.

The pathway described above: Nucleotide metabolism - Aeromicrobium yanjiei
KEGG pathway aef01232
Class: Pathway map

Modules complete in this genome:
Adenine ribonucleotide biosynthesis, IMP => ADP,ATP (M00049)
Guanine ribonucleotide biosynthesis, IMP => GDP,GTP (M00050)
Pyrimidine ribonucleotide biosynthesis, UMP => UDP/UTP,CDP/CTP (M00052)
Deoxyribonucleotide biosynthesis, ADP/GDP/CDP/UDP => dATP/dGTP/dCTP/dUTP (M00053)
Pyrimidine deoxyribonucleotide biosynthesis, UDP => dTTP (M00938)
